One subsystem of AGORA2 Salmonella enterica subsp enterica serovar Dublin str HWS51, a genome-scale metabolic model of Salmonella enterica subsp enterica serovar Dublin str HWS51, version 2.01: 13 reactions and 12 genes.

- N6-(1,2-Dicarboxyethyl)-AMP <-> AMP + Fumarate in the cytosol. adenylsuccinate lyase (EC 4.3.2.2), encoded by BWD35_RS10360.
- (S)-2-[5-Amino-1-(5-phospho-D-ribosyl)imidazole-4-carboxamido]succinate <-> 5-Amino-1-(5-Phospho-D-ribosyl)imidazole-4-carboxamide + Fumarate in the cytosol. adenylosuccinate lyase (EC 4.3.2.2), encoded by BWD35_RS10360.
- 10-Formyltetrahydrofolate + 5-Amino-1-(5-Phospho-D-ribosyl)imidazole-4-carboxamide <-> 5-Formamido-1-(5-phospho-D-ribosyl)imidazole-4-carboxamide + 5,6,7,8-Tetrahydrofolate in the cytosol. Phosphoribosylaminoimidazolecarboxamide Formyltransferase (EC 2.1.2.3), encoded by 687860.3.3660_12.peg.
- H2O + IMP <-> 5-Formamido-1-(5-phospho-D-ribosyl)imidazole-4-carboxamide in the cytosol. IMP Cyclohydrolase (EC 2.1.2.3, 3.5.4.10), encoded by 687860.3.3660_12.peg.
- L-glutamine + H2O + 5-Phospho-alpha-D-ribose 1-diphosphate -> L-glutamate + Diphosphate + 5-Phospho-beta-D-ribosylamine in the cytosol. Glutamine Phosphoribosyldiphosphate Amidotransferase (EC 2.4.2.14), encoded by 687860.3.4642.peg.
- ATP + Glycine + 5-Phospho-beta-D-ribosylamine -> ADP + N1-(5-Phospho-D-ribosyl)glycinamide + H+ + phosphate in the cytosol. phosphoribosylglycinamide synthetase (EC 6.3.4.13), encoded by 687860.3.3661.peg.
- 10-Formyltetrahydrofolate + N1-(5-Phospho-D-ribosyl)glycinamide -> N2-Formyl-N1-(5-phospho-D-ribosyl)glycinamide + H+ + 5,6,7,8-Tetrahydrofolate in the cytosol. phosphoribosylglycinamide formyltransferase, irreversible (EC 2.1.2.2), encoded by 687860.3.1200_3.peg or 687860.3.861_4.peg.
- ATP + N2-Formyl-N1-(5-phospho-D-ribosyl)glycinamide + L-glutamine + H2O -> ADP + 2-(Formamido)-N1-(5-phospho-D-ribosyl)acetamidine + L-glutamate + H+ + phosphate in the cytosol. Phosphoribosylformylglycinamidine Synthase (EC 6.3.5.3), encoded by 687860.3.3053_5_6.peg or 687860.3.3053_5_6.peg.
- ATP + 2-(Formamido)-N1-(5-phospho-D-ribosyl)acetamidine -> ADP + 5-amino-1-(5-phospho-D-ribosyl)imidazole + 2 H+ + phosphate in the cytosol. phosphoribosylaminoimidazole synthase (EC 6.3.3.1), encoded by 687860.3.1201_8.peg.
- 5-amino-1-(5-phospho-D-ribosyl)imidazole + ATP + Bicarbonate -> 5-amino-1-(5-phospho-D-ribosyl)imidazole-4-carboxylate + ADP + H+ + phosphate in the cytosol. Phosphoribosylaminoimidazole carboxylase (EC 4.1.1.21), encoded by 687860.3.1305_15.peg.
- 5-amino-1-(5-phospho-D-ribosyl)imidazole-4-carboxylate + L-aspartate + ATP -> (S)-2-[5-Amino-1-(5-phospho-D-ribosyl)imidazole-4-carboxamido]succinate + ADP + H+ + phosphate in the cytosol. phosphoribosylaminoimidazolesuccinocarboxamide synthase (EC 6.3.2.6), encoded by 687860.3.3801_10.peg.
- ATP + Formate + N1-(5-Phospho-D-ribosyl)glycinamide -> ADP + N2-Formyl-N1-(5-phospho-D-ribosyl)glycinamide + H+ + phosphate in the cytosol. GAR transformylase-T (EC 2.1.2.-), encoded by BWD35_RS14100.
- ATP + Inosine -> ADP + H+ + IMP in the cytosol. Insosine Kinase (EC 2.7.1.73), encoded by BWD35_RS18270.

Subsystem: Purine synthesis